Starch and sucrose metabolism in Lachnospiraceae bacterium UBA7096 (metagenomic species pangenome msp_0745)
Subsystem of Gut microbiome atlas model msp_0745, a genome-scale metabolic model of Lachnospiraceae bacterium UBA7096 (metagenomic species pangenome msp_0745). It holds 8 reactions.
The model file names no subsystems; reactions are grouped by the subsystem or pathway that their identifiers have in BiGG, VMH, KEGG or MetaCyc, so a group may be only a fragment of its pathway.

1. 1,4-alpha-D-Glucan:orthophosphate alpha-D-glucosyltransferase, EC 2.4.1.1
   Phosphate + H+ + Starch <-> Glucose-1-phosphate + Amylose  (cytosol)

2. ATP:alpha-D-glucose-1-phosphate adenyltransferase, EC 2.7.7.27
   ATP + Glucose-1-phosphate <-> PPi + ADPglucose  (cytosol)

3. Cyclomaltodextrin dextrin-hydrolase (decyclizing), EC 3.2.1.54
   H2O + Cyclomaltodextrin -> Maltodextrin  (cytosol)

4. 1,4-alpha-D-Glucan maltohydrolase, EC 3.2.1.2
   Starch -> 4 D-Glucose + Maltose  (cytosol)

5. Amylomaltase (maltotriose), EC 2.4.1.25
   Maltose + Amylotriose <-> D-Glucose + Maltotetraose  (cytosol)

6. Amylomaltase (maltotetraose), EC 2.4.1.25
   Maltose + Maltotetraose <-> D-Glucose + Maltopentaose  (cytosol)

7. Amylomaltase (maltopentaose), EC 2.4.1.25
   Maltose + Maltopentaose <-> D-Glucose + Maltohexaose  (cytosol)

8. alpha-D-Glucoside glucohydrolase, EC 3.2.1.20
   H2O + Maltose -> 2 D-Glucose  (cytosol)